iIS312_20260219_3985 (ranaabarghout/kinGEMs): Exchange and demand reactions
Organism: an organism or community that the file does not name
86 reactions.

Boundary reactions, extracellular space, leaves the system: H2O; CO2; Ammonium; Glycine; O2; H+; Succinate; Acetate; L-Glutamine; L-Arginine; Urea; L-Phenylalanine; L-Isoleucine; L-Histidine; L-Valine; L-Leucine; L-Lysine; D-Alanine; Ergosterol; L-Serine; Uracil; L-Methionine; L-Cysteine; L-Asparagine; Citrate; Reduced glutathione; Hydrogen sulfide; Nicotinate; Nicotinamide; Myo-Inositol; Ammonia; Guanine; Deoxyribose; Thymine; Hypoxanthine.
Boundary reactions, extracellular space, closed by default: L-Proline; L-Glutamate; L-Threonine; B DASH D DASH glucose c; A DASH D DASH glucose c; Phosphate; Glycerol; Glycine; H+; L-Alanine; Succinate; Acetate.
Boundary reactions, extracellular space, enters the system: H2O; L-Proline; L-Glutamate; CO2; Ammonium; O2; L-Threonine; B DASH D DASH glucose c; A DASH D DASH glucose c; L-Aspartate; Phosphate; L-Glutamine; L-Arginine; Urea; L-Phenylalanine; L-Isoleucine; L-Histidine; L-Valine; L-Leucine; L-Lysine; D-Alanine; Ergosterol; L-Serine; Uracil; L-Methionine; L-Cysteine; L-Asparagine; Choline; Citrate; Reduced glutathione; Hydrogen sulfide; Nicotinate; Nicotinamide; Myo-Inositol; Ammonia; Guanine; Deoxyribose; Thymine; Hypoxanthine.